# De Novo Triacylglycerol Biosynthesis TG(16:1(9Z)/18:1(9Z)/18:1(9Z)) (SMP0089557, PW090577)

Organism: Rattus norvegicus
Category: Metabolic

## Summary
A triglyceride (TG, triacylglycerol, TAG, or triacylglyceride) is an ester derived from glycerol and three fatty acids. Triglycerides are the main constituents of body fat in humans and other animals, as well as vegetable fat. They are also present in the blood to enable the bidirectional transference of adipose fat and blood glucose from the liver, and are a major component of human skin oils (Wikipedia). De novo biosynthesis of triglycerides is also known as the phosphatidic acid pathway, and it is mainly associated with the liver and adipose tissue. All membrane-localized enzymes are coloured dark green in the image. First, dihydroxyacetone phosphate (or glycerone phosphate) from glycolysis is used by the cytosolic enzyme glycerol-3-phosphate dehydrogenase [NAD(+)] to synthesize sn-glycerol 3-phosphate. Second, the mitochondrial outer membrane enzyme glycerol-3-phosphate acyltransferase esterifies an acyl-group to the sn-1 position of sn-glycerol 3-phosphate to form 1-acyl-sn-glycerol 3-phosphate (lysophosphatidic acid or LPA). The next three steps are localized to the endoplasmic reticulum membrane. The enzyme 1-acyl-sn-glycerol-3-phosphate acyltransferase converts LPA into phosphatidic acid (1,2-diacyl-sn-glycerol 3-phosphate) by esterifying an acyl-group to the sn-2 position of the glycerol backbone. Next, magnesium-dependent phosphatidate phosphatase catalyzes the conversion of phosphatidic acid into diacylglycerol. Last, the enzyme diacylglycerol O-acyltransferase synthesizes triacylglycerol from diacylglycerol and a fatty acyl-CoA.

## Steps
1. NADH + Dihydroxyacetone phosphate + Hydrogen Ion => NAD + Glycerol 3-phosphate; catalyst: Glycerol-3-phosphate dehydrogenase [NAD(+)], cytoplasmic (Gpd1l)
2. Palmitoleyl-CoA + Glycerol 3-phosphate => Coenzyme A + LPA(16:1(9Z)/0:0); catalyst: Glycerol-3-phosphate acyltransferase 2, mitochondrial (Gpat2)
3. Transport: LPA(16:1(9Z)/0:0) [Mitochondrial Outer Membrane] => LPA(16:1(9Z)/0:0) [Endoplasmic Reticulum Membrane]
4. LPA(16:1(9Z)/0:0) + Oleoyl-CoA => Coenzyme A + PA(16:1(9Z)/18:1(9Z)); catalyst: 1-acylglycerol-3-phosphate O-acyltransferase 1
5. PA(16:1(9Z)/18:1(9Z)) + Water => DG(16:1(9Z)/18:1(9Z)/0:0) + Phosphate; catalyst: Lipin 2
6. Oleoyl-CoA + DG(16:1(9Z)/18:1(9Z)/0:0) => Coenzyme A + TG(16:1(9Z)/18:1(9Z)/18:1(9Z))[iso3]; catalyst: Diacylglycerol O-acyltransferase (Dgat1)

## Linked pathways
Glycolysis via Dihydroxyacetone phosphate

## Proteins
Glycerol-3-phosphate dehydrogenase [NAD(+)] (Gpd1l, D3ZAP9); Glycerol-3-phosphate acyltransferase 2, mitochondrial (Gpat2, D3ZI76); 1-acylglycerol-3-phosphate O-acyltransferase 1; Lipin 2; Diacylglycerol O-acyltransferase 1 (Dgat1, Q9ERM3)

## Metabolites
Coenzyme A; DG(16:1(9Z)/18:1(9Z)/0:0); Dihydroxyacetone phosphate; Glycerol 3-phosphate; Hydrogen Ion; LPA(16:1(9Z)/0:0); NAD; NADH; Oleoyl-CoA; PA(16:1(9Z)/18:1(9Z)); Palmitoleyl-CoA; Phosphate; TG(16:1(9Z)/18:1(9Z)/18:1(9Z))[iso3]; Water